AGORA2 Staphylococcus aureus M0280: Starch and sucrose metabolism
Organism: Staphylococcus aureus M0280
5 reactions and 3 genes.

- H2O + Sucrose 6-phosphate => D-Fructose + D-Glucose 6-phosphate in the cytosol. beta-fructofuranosidase (EC 3.2.1.26), no gene assigned. MetaNetX MNXR82862.
- H2O + Maltose => 2 D-glucose in the cytosol. Alpha-Glucosidase (EC 3.2.1.20), encoded by UGO_RS07780. KEGG R00028; MetaNetX MNXR101350.
- H2O + Maltose 6-phosphate => D-Glucose 6-phosphate + D-glucose in the cytosol. maltose-6-phosphate hydrolase (EC 3.2.1.122), no gene assigned. MetaNetX MNXR93691.
- Acetyl-CoA + Maltose <=> Acetyl-maltose + CoA in the cytosol. maltose O-acetyltransferase (EC 2.3.1.79), encoded by UGO_RS13165. MetaNetX MNXR3392.
- H2O + alpha,alpha-Trehalose 6-phosphate => D-Glucose 6-phosphate + D-glucose in the cytosol. trehalose-6-phosphate hydrolase (EC 3.2.1.93), encoded by UGO_RS16095. MetaNetX MNXR93690.